Pathway: Carbon metabolism - Symbiopectobacterium purcellii
KEGG pathway sym01200
Organism: Symbiopectobacterium purcellii (Prokaryotes > Bacteria > Enterobacteria > Symbiopectobacterium)
Derived from the reference map by orthology, which does not show that the pathway is active here.
Class: Pathway map

[Pentose phosphate pathway (Pentose phosphate cycle) (module M00004, complete in this genome)]
1) beta-D-Glucose 6-phosphate => D-Glucono-1,5-lactone 6-phosphate. beta-D-Glucose 6-phosphate + NADP+ <=> D-Glucono-1,5-lactone 6-phosphate + NADPH + H+ (R02736, EC 1.1.1.363, 1.1.1.49). Catalysed by glucose-6-phosphate 1-dehydrogenase: zwf (K6K13_11505). Alternatively: beta-D-Glucose 6-phosphate + NAD+ <=> D-Glucono-1,5-lactone 6-phosphate + NADH + H+ (R10907, EC 1.1.1.363). Catalysed by glucose-6-phosphate 1-dehydrogenase: zwf.
2) D-Glucono-1,5-lactone 6-phosphate => 6-Phospho-D-gluconate. D-Glucono-1,5-lactone 6-phosphate + H2O <=> 6-Phospho-D-gluconate (R02035, EC 3.1.1.31). Catalysed by 6-phosphogluconolactonase: pgl (K6K13_06670).
3) 6-Phospho-D-gluconate => D-Ribulose 5-phosphate. 6-Phospho-D-gluconate + NADP+ <=> D-Ribulose 5-phosphate + CO2 + NADPH + H+ (R01528, EC 1.1.1.44). Catalysed by 6-phosphogluconate dehydrogenase: gndA (K6K13_06825). Alternatively: 6-Phospho-D-gluconate + NAD+ <=> D-Ribulose 5-phosphate + CO2 + NADH + H+ (R10221, EC 1.1.1.343). Catalysed by 6-phosphogluconate dehydrogenase: gndA.
4) D-Ribulose 5-phosphate <=> D-Xylulose 5-phosphate (R01529, EC 5.1.3.1). Catalysed by ribulose-phosphate 3-epimerase: rpe (K6K13_21585).
5) From the product of step 3: D-Ribulose 5-phosphate <=> D-Ribose 5-phosphate. D-Ribose 5-phosphate <=> D-Ribulose 5-phosphate (R01056, EC 5.3.1.6). Catalysed by ribose 5-phosphate isomerase A: rpiA (K6K13_05495); ribose 5-phosphate isomerase B: rpiB (K6K13_04215).
6) D-Ribose 5-phosphate + D-Xylulose 5-phosphate <=> Sedoheptulose 7-phosphate + D-Glyceraldehyde 3-phosphate. Sedoheptulose 7-phosphate + D-Glyceraldehyde 3-phosphate <=> D-Ribose 5-phosphate + D-Xylulose 5-phosphate (R01641, EC 2.2.1.1). Catalysed by transketolase: tkt (K6K13_04205), tkt (K6K13_05405).
7) Sedoheptulose 7-phosphate + D-Glyceraldehyde 3-phosphate <=> D-Erythrose 4-phosphate + D-Fructose 6-phosphate (R08575, EC 2.2.1.2). Catalysed by transaldolase: tal (K6K13_04210), tal (K6K13_18290).
8) D-Erythrose 4-phosphate + D-Xylulose 5-phosphate <=> D-Fructose 6-phosphate + D-Glyceraldehyde 3-phosphate. D-Fructose 6-phosphate + D-Glyceraldehyde 3-phosphate <=> D-Erythrose 4-phosphate + D-Xylulose 5-phosphate (R01067, EC 2.2.1.1). Catalysed by transketolase: tkt.
9) D-Fructose 6-phosphate <=> alpha-D-Glucose 6-phosphate. alpha-D-Glucose 6-phosphate <=> D-Fructose 6-phosphate (R13199, EC 5.3.1.9). Catalysed by glucose-6-phosphate isomerase: pgi (K6K13_04940).
10) alpha-D-Glucose 6-phosphate <=> beta-D-Glucose 6-phosphate (R02739, EC 5.3.1.9). Catalysed by glucose-6-phosphate isomerase: pgi.

[Citrate cycle (TCA cycle, Krebs cycle) (module M00009, complete in this genome)]
1) Acetyl-CoA + Oxaloacetate <=> Citrate. Citrate + CoA <=> Acetyl-CoA + H2O + Oxaloacetate (R00351, EC 2.3.3.1). Catalysed by citrate synthase: K6K13_06405.
2) Citrate => Isocitrate. Citrate <=> cis-Aconitate + H2O (R01325, EC 4.2.1.3). Catalysed by aconitate hydratase: acnA (K6K13_09040); aconitate hydratase 2 / 2-methylisocitrate dehydratase: acnB (K6K13_17735). Then: Isocitrate <=> cis-Aconitate + H2O (R01900, EC 4.2.1.3). Catalysed by aconitate hydratase: acnA; aconitate hydratase 2 / 2-methylisocitrate dehydratase: acnB. Alternatively: Citrate <=> Isocitrate (R01324, EC 4.2.1.3). Catalysed by aconitate hydratase: acnA; aconitate hydratase 2 / 2-methylisocitrate dehydratase: acnB.
3) Isocitrate => 2-Oxoglutarate. Isocitrate + NADP+ <=> Oxalosuccinate + NADPH + H+ (R01899, EC 1.1.1.42). Catalysed by isocitrate dehydrogenase: icd (K6K13_11300). Then: Oxalosuccinate <=> 2-Oxoglutarate + CO2 (R00268, EC 1.1.1.42). Catalysed by isocitrate dehydrogenase: icd. Alternatively: Isocitrate + NADP+ <=> 2-Oxoglutarate + CO2 + NADPH + H+ (R00267, EC 1.1.1.42). Catalysed by isocitrate dehydrogenase: icd.
4) 2-Oxoglutarate + Enzyme N6-(lipoyl)lysine => [Dihydrolipoyllysine-residue succinyltransferase] S-succinyldihydrolipoyllysine. 2-Oxoglutarate + Thiamin diphosphate <=> 3-Carboxy-1-hydroxypropyl-ThPP + CO2 (R00621, EC 1.2.4.2). Catalysed by 2-oxoglutarate dehydrogenase E1 component: sucA (K6K13_06430). Then: 3-Carboxy-1-hydroxypropyl-ThPP + Enzyme N6-(lipoyl)lysine <=> [Dihydrolipoyllysine-residue succinyltransferase] S-succinyldihydrolipoyllysine + Thiamin diphosphate (R03316, EC 1.2.4.2). Catalysed by 2-oxoglutarate dehydrogenase E1 component: sucA. Alternatively: 2-Oxoglutarate + Enzyme N6-(lipoyl)lysine <=> [Dihydrolipoyllysine-residue succinyltransferase] S-succinyldihydrolipoyllysine + CO2 (R01700, EC 1.2.4.2). Catalysed by 2-oxoglutarate dehydrogenase E1 component: sucA.
5) [Dihydrolipoyllysine-residue succinyltransferase] S-succinyldihydrolipoyllysine => Succinyl-CoA + Enzyme N6-(dihydrolipoyl)lysine. Succinyl-CoA + Enzyme N6-(dihydrolipoyl)lysine <=> CoA + [Dihydrolipoyllysine-residue succinyltransferase] S-succinyldihydrolipoyllysine (R02570, EC 2.3.1.61). Catalysed by 2-oxoglutarate dehydrogenase E2 component (dihydrolipoamide succinyltransferase): odhB (K6K13_06435).
6) Enzyme N6-(dihydrolipoyl)lysine => Enzyme N6-(lipoyl)lysine. Enzyme N6-(dihydrolipoyl)lysine + NAD+ <=> Enzyme N6-(lipoyl)lysine + NADH + H+ (R07618, EC 1.8.1.4). Catalysed by dihydrolipoyl dehydrogenase: lpdA (K6K13_17795).
7) Succinyl-CoA <=> Succinate. ATP + Succinate + CoA <=> ADP + Orthophosphate + Succinyl-CoA (R00405, EC 6.2.1.5). Catalysed by succinyl-CoA synthetase alpha subunit: sucD (K6K13_06445); succinyl-CoA synthetase beta subunit: sucC (K6K13_06440).
8) Succinate <=> Fumarate. Quinone + Succinate <=> Hydroquinone + Fumarate (R02164, EC 1.3.5.1). Catalysed by succinate dehydrogenase flavoprotein subunit: sdhA (K6K13_06420); succinate dehydrogenase iron-sulfur subunit: K6K13_06425; succinate dehydrogenase cytochrome b subunit: sdhC (K6K13_06410); succinate dehydrogenase membrane anchor subunit: sdhD (K6K13_06415); succinate dehydrogenase flavoprotein subunit: frdA (K6K13_05020); succinate dehydrogenase iron-sulfur subunit: K6K13_05015; succinate dehydrogenase subunit C: frdC (K6K13_05010); succinate dehydrogenase subunit D: frdD (K6K13_05005).
9) Fumarate <=> (S)-Malate. (S)-Malate <=> Fumarate + H2O (R01082, EC 4.2.1.2). Catalysed by fumarate hydratase, class I: K6K13_19835; fumarate hydratase, class II: fumC (K6K13_10045).
10) (S)-Malate <=> Oxaloacetate. (S)-Malate + NAD+ <=> Oxaloacetate + NADH + H+ (R00342, EC 1.1.1.37). Catalysed by malate dehydrogenase: mdh (K6K13_03200).

[Glycolysis, core module involving three-carbon compounds (module M00002, complete in this genome)]
1) Glycerone phosphate <=> D-Glyceraldehyde 3-phosphate. D-Glyceraldehyde 3-phosphate <=> Glycerone phosphate (R01015, EC 5.3.1.1). Catalysed by triosephosphate isomerase (TIM): tpiA (K6K13_00725), K6K13_04230.
2) D-Glyceraldehyde 3-phosphate <=> 3-Phospho-D-glyceroyl phosphate. D-Glyceraldehyde 3-phosphate + Orthophosphate + NAD+ <=> 3-Phospho-D-glyceroyl phosphate + NADH + H+ (R01061, EC 1.2.1.12). Catalysed by glyceraldehyde 3-phosphate dehydrogenase (phosphorylating): gap (K6K13_09710), gapA (K6K13_10450).
3) 3-Phospho-D-glyceroyl phosphate <=> 3-Phospho-D-glycerate. ATP + 3-Phospho-D-glycerate <=> ADP + 3-Phospho-D-glyceroyl phosphate (R01512, EC 2.7.2.3). Catalysed by phosphoglycerate kinase: pgk (K6K13_05460).
4) 3-Phospho-D-glycerate <=> 2-Phospho-D-glycerate. 2-Phospho-D-glycerate <=> 3-Phospho-D-glycerate (R01518, EC 5.4.2.11). Catalysed by 2,3-bisphosphoglycerate-dependent phosphoglycerate mutase: gpmA (K6K13_06585); 2,3-bisphosphoglycerate-dependent phosphoglycerate mutase: gpmB (K6K13_18340).
5) 2-Phospho-D-glycerate <=> Phosphoenolpyruvate. 2-Phospho-D-glycerate <=> Phosphoenolpyruvate + H2O (R00658, EC 4.2.1.11). Catalysed by enolase 1/2/3: eno (K6K13_17005).
6) Phosphoenolpyruvate => Pyruvate. ATP + Pyruvate <=> ADP + Phosphoenolpyruvate (R00200, EC 2.7.1.40). Catalysed by pyruvate kinase: pykF (K6K13_12500), pyk (K6K13_17475).

[Glyoxylate cycle (module M00012, complete in this genome)]
1) Acetyl-CoA + Oxaloacetate <=> Citrate. Reaction R00351 (K6K13_06405), as in step 1 of module M00009.
2) Citrate => cis-Aconitate. Reaction R01325 (acnA, acnB), as in step 2 of module M00009.
3) cis-Aconitate => Isocitrate. Reaction R01900 (acnA, acnB), as in step 2 of module M00009.
4) Isocitrate => Glyoxylate. Isocitrate <=> Succinate + Glyoxylate (R00479, EC 4.1.3.1). Catalysed by isocitrate/methylisocitrate lyase: aceA (K6K13_04860).
5) Acetyl-CoA + Glyoxylate <=> (S)-Malate. (S)-Malate + CoA <=> Acetyl-CoA + H2O + Glyoxylate (R00472, EC 2.3.3.9). Catalysed by malate synthase: aceB (K6K13_04855).
6) (S)-Malate <=> Oxaloacetate. Reaction R00342 (mdh), as in step 10 of module M00009.

[Entner-Doudoroff pathway, glucose-6P => glyceraldehyde-3P + pyruvate (module M00008, complete in this genome)]
1) beta-D-Glucose 6-phosphate => D-Glucono-1,5-lactone 6-phosphate. Reaction R02736 (zwf), as in step 1 of module M00004.
2) D-Glucono-1,5-lactone 6-phosphate => 6-Phospho-D-gluconate. Reaction R02035 (pgl), as in step 2 of module M00004.
3) 6-Phospho-D-gluconate => 2-Dehydro-3-deoxy-6-phospho-D-gluconate. 6-Phospho-D-gluconate <=> 2-Dehydro-3-deoxy-6-phospho-D-gluconate + H2O (R02036, EC 4.2.1.12). Catalysed by phosphogluconate dehydratase: edd (K6K13_03695).
4) 2-Dehydro-3-deoxy-6-phospho-D-gluconate <=> D-Glyceraldehyde 3-phosphate + Pyruvate (R05605, EC 4.1.2.14). Catalysed by 2-dehydro-3-deoxyphosphogluconate aldolase / (4S)-4-hydroxy-2-oxoglutarate aldolase: K6K13_04190, K6K13_11500.

[Glycine cleavage system (module M00621, complete in this genome)]
1) Glycine + Lipoylprotein <=> [Protein]-S8-aminomethyldihydrolipoyllysine + CO2 (R03425, EC 1.4.4.2). Catalysed by glycine cleavage system P protein (glycine dehydrogenase): gcvP (K6K13_03525).
2) [Protein]-S8-aminomethyldihydrolipoyllysine + Tetrahydrofolate <=> Dihydrolipoylprotein + 5,10-Methylenetetrahydrofolate + Ammonia (R04125, EC 2.1.2.10). Catalysed by glycine cleavage system T protein (aminomethyltransferase): gcvT (K6K13_03515).
3) Dihydrolipoylprotein => Lipoylprotein. Dihydrolipoylprotein + NAD+ <=> Lipoylprotein + NADH + H+ (R03815, EC 1.8.1.4). Catalysed by dihydrolipoyl dehydrogenase: lpdA.
4) From the substrate of step 2: Glycine + Tetrahydrofolate => Ammonia + 5,10-Methylenetetrahydrofolate. Glycine + Tetrahydrofolate + NAD+ <=> 5,10-Methylenetetrahydrofolate + Ammonia + CO2 + NADH + H+ (R01221, EC 1.4.1.27). Catalysed by glycine cleavage system P protein (glycine dehydrogenase): gcvP; dihydrolipoyl dehydrogenase: lpdA; glycine cleavage system T protein (aminomethyltransferase): gcvT; glycine cleavage system H protein: gcvH (K6K13_03520).

[Serine biosynthesis, glycerate-3P => serine (module M00020, complete in this genome)]
1) 3-Phospho-D-glycerate => 3-Phosphonooxypyruvate. 3-Phospho-D-glycerate + NAD+ <=> 3-Phosphonooxypyruvate + NADH + H+ (R01513, EC 1.1.1.95). Catalysed by D-3-phosphoglycerate dehydrogenase / 2-oxoglutarate reductase: serA (K6K13_05500).
2) 3-Phosphonooxypyruvate => O-Phospho-L-serine. O-Phospho-L-serine + 2-Oxoglutarate <=> 3-Phosphonooxypyruvate + L-Glutamate (R04173, EC 2.6.1.52). Catalysed by phosphoserine aminotransferase: serC (K6K13_12310).
3) O-Phospho-L-serine => L-Serine. O-Phospho-L-serine + H2O <=> L-Serine + Orthophosphate (R00582, EC 3.1.3.3). Catalysed by phosphoserine phosphatase: serB (K6K13_02020).

[Cysteine biosynthesis, serine => cysteine (module M00021, complete in this genome)]
1) L-Serine => O-Acetyl-L-serine. L-Serine + Acetyl-CoA <=> O-Acetyl-L-serine + CoA (R00586, EC 2.3.1.30). Catalysed by serine O-acetyltransferase: K6K13_14630, cysE (K6K13_20115).
2) O-Acetyl-L-serine + Hydrogen sulfide => L-Cysteine. O-Acetyl-L-serine + Hydrogen sulfide <=> L-Cysteine + Acetate (R00897, EC 2.5.1.47). Catalysed by cysteine synthase: cysK (K6K13_04355), K6K13_05600.

[Phosphate acetyltransferase-acetate kinase pathway, acetyl-CoA => acetate (module M00579, complete in this genome)]
1) Acetyl-CoA <=> Acetyl phosphate. Acetyl-CoA + Orthophosphate <=> CoA + Acetyl phosphate (R00230, EC 2.3.1.8). Catalysed by phosphate acetyltransferase: pta (K6K13_14055).
2) Acetyl phosphate <=> Acetate. ATP + Acetate <=> ADP + Acetyl phosphate (R00315, EC 2.7.2.1). Catalysed by acetate kinase: ackA (K6K13_14050).

[Reductive pentose phosphate cycle (Calvin cycle) (module M00165, partly present)]
1) CO2 + D-Ribulose 1,5-bisphosphate => 3-Phospho-D-glycerate. Reaction R00024. No gene is listed for this step.
2) 3-Phospho-D-glycerate <=> 3-Phospho-D-glyceroyl phosphate. Reaction R01512 (pgk), as in step 3 of module M00002.
3) 3-Phospho-D-glyceroyl phosphate <=> D-Glyceraldehyde 3-phosphate. Reaction R01061 (gap, gapA), as in step 2 of module M00002.
4) D-Glyceraldehyde 3-phosphate <=> Glycerone phosphate. Reaction R01015 (tpiA, K6K13_04230), as in step 1 of module M00002.
5) D-Glyceraldehyde 3-phosphate + Glycerone phosphate <=> D-Fructose 1,6-bisphosphate. D-Fructose 1,6-bisphosphate <=> Glycerone phosphate + D-Glyceraldehyde 3-phosphate (R01068, EC 4.1.2.13). Catalysed by fructose-bisphosphate aldolase, class II: fbaA (K6K13_05465).
6) D-Fructose 1,6-bisphosphate => D-Fructose 6-phosphate. D-Fructose 1,6-bisphosphate + H2O <=> D-Fructose 6-phosphate + Orthophosphate (R00762, EC 3.1.3.11). Catalysed by fructose-1,6-bisphosphatase II: glpX (K6K13_00755); fructose-1,6-bisphosphatase I: fbp (K6K13_05350).
7) D-Fructose 6-phosphate + D-Glyceraldehyde 3-phosphate <=> D-Erythrose 4-phosphate + D-Xylulose 5-phosphate. Reaction R01067 (tkt), as in step 8 of module M00004.
8) D-Erythrose 4-phosphate + Glycerone phosphate => Sedoheptulose 1,7-bisphosphate. Sedoheptulose 1,7-bisphosphate <=> Glycerone phosphate + D-Erythrose 4-phosphate (R01829, EC 4.1.2.13). Catalysed by fructose-bisphosphate aldolase, class II: fbaA.
9) From the product of step 7: D-Erythrose 4-phosphate + D-Fructose 6-phosphate <=> Sedoheptulose 7-phosphate + D-Glyceraldehyde 3-phosphate. Reaction R08575 (tal), as in step 7 of module M00004.
10) From the product of step 8: Sedoheptulose 1,7-bisphosphate => Sedoheptulose 7-phosphate. Reaction R01845. No gene is listed for this step.
11) Sedoheptulose 7-phosphate + D-Glyceraldehyde 3-phosphate <=> D-Ribose 5-phosphate + D-Xylulose 5-phosphate. Reaction R01641 (tkt), as in step 6 of module M00004.
12) D-Ribose 5-phosphate <=> D-Ribulose 5-phosphate. Reaction R01056 (rpiA, rpiB), as in step 5 of module M00004.
13) From the product of step 11: D-Xylulose 5-phosphate <=> D-Ribulose 5-phosphate. Reaction R01529 (rpe), as in step 4 of module M00004.
14) D-Ribulose 5-phosphate => D-Ribulose 1,5-bisphosphate. Reaction R01523. No gene is listed for this step.

[C4-dicarboxylic acid cycle, phosphoenolpyruvate carboxykinase type (module M00170, partly present)]
1) Phosphoenolpyruvate => Oxaloacetate. Orthophosphate + Oxaloacetate <=> H2O + Phosphoenolpyruvate + CO2 (R00345, EC 4.1.1.31). Catalysed by phosphoenolpyruvate carboxylase: ppc (K6K13_04695).
2) Oxaloacetate <=> L-Aspartate. Reaction R00355. No gene is listed for this step.
3) L-Aspartate <=> Oxaloacetate. Reaction R00355. No gene is listed for this step.
4) Oxaloacetate => Phosphoenolpyruvate. ATP + Oxaloacetate <=> ADP + Phosphoenolpyruvate + CO2 (R00341, EC 4.1.1.49). Catalysed by phosphoenolpyruvate carboxykinase (ATP): pckA (K6K13_21665).

[Further reactions]
- Acetyl-CoA => Malonyl-CoA. ATP + Acetyl-CoA + HCO3- <=> ADP + Orthophosphate + Malonyl-CoA (R00742, EC 6.4.1.2). Catalysed by acetyl-CoA carboxylase, biotin carboxylase subunit: accC (K6K13_01130); acetyl-CoA carboxylase carboxyl transferase subunit alpha: accA (K6K13_19010); acetyl-CoA carboxylase carboxyl transferase subunit beta: accD (K6K13_14145); acetyl-CoA carboxylase biotin carboxyl carrier protein: accB (K6K13_01135).
- 3-Hydroxypropionyl-CoA => Propenoyl-CoA. 3-Hydroxypropionyl-CoA <=> Propenoyl-CoA + H2O (R03045, EC 4.2.1.17). Catalysed by 3-hydroxyacyl-CoA dehydrogenase / enoyl-CoA hydratase / 3-hydroxybutyryl-CoA epimerase / enoyl-CoA isomerase: fadB (K6K13_04795).
- Crotonoyl-CoA <=> (S)-3-Hydroxybutanoyl-CoA. (S)-3-Hydroxybutanoyl-CoA <=> Crotonoyl-CoA + H2O (R03026, EC 4.2.1.17). Catalysed by 3-hydroxyacyl-CoA dehydrogenase / enoyl-CoA hydratase / 3-hydroxybutyryl-CoA epimerase / enoyl-CoA isomerase: fadB.
- (S)-3-Hydroxybutanoyl-CoA <=> Acetoacetyl-CoA. (S)-3-Hydroxybutanoyl-CoA + NAD+ <=> Acetoacetyl-CoA + NADH + H+ (R01975, EC 1.1.1.35). Catalysed by 3-hydroxyacyl-CoA dehydrogenase / enoyl-CoA hydratase / 3-hydroxybutyryl-CoA epimerase / enoyl-CoA isomerase: fadB.
- Acetoacetyl-CoA <=> Acetyl-CoA. 2 Acetyl-CoA <=> CoA + Acetoacetyl-CoA (R00238, EC 2.3.1.9). Catalysed by acetyl-CoA C-acetyltransferase: K6K13_06040, K6K13_16590.
- Pyruvate => Phosphoenolpyruvate. ATP + Pyruvate + H2O <=> AMP + Phosphoenolpyruvate + Orthophosphate (R00199, EC 2.7.9.2). Catalysed by pyruvate, water dikinase: ppsA (K6K13_12575).
- D-Fructose 6-phosphate => D-Fructose 1,6-bisphosphate. ATP + D-Fructose 6-phosphate <=> ADP + D-Fructose 1,6-bisphosphate (R00756, EC 2.7.1.11). Catalysed by 6-phosphofructokinase 1: pfkA (K6K13_00695).
- Hydrogen peroxide => Oxygen. 2 Hydrogen peroxide <=> Oxygen + 2 H2O (R00009, EC 1.11.1.6). Catalysed by catalase: katE (K6K13_19375).
- Glycine => L-Serine. 5,10-Methylenetetrahydrofolate + Glycine + H2O <=> Tetrahydrofolate + L-Serine (R00945, EC 2.1.2.1). Catalysed by glycine hydroxymethyltransferase: K6K13_15390.
- (S)-Malate <=> Pyruvate. (S)-Malate + NAD+ <=> Pyruvate + CO2 + NADH + H+ (R00214, EC 1.1.1.38). Catalysed by malate dehydrogenase (oxaloacetate-decarboxylating): K6K13_07685.
- Acetate => Acetyl-CoA. ATP + Acetate + CoA <=> AMP + Diphosphate + Acetyl-CoA (R00235, EC 6.2.1.1). Catalysed by acetyl-CoA synthetase: acs (K6K13_03725).
- CO2 => Formate. CO2 + Hydrogen <=> Formate (R12754, EC 1.17.98.5). Catalysed by formate dehydrogenase (hydrogenase) / hydrogen-dependent carbon dioxide reductase: fdhF (K6K13_07210).
- 10-Formyltetrahydrofolate => 5,10-Methenyltetrahydrofolate. 5,10-Methenyltetrahydrofolate + H2O <=> 10-Formyltetrahydrofolate + H+ (R01655, EC 3.5.4.9). Catalysed by methylenetetrahydrofolate dehydrogenase (NADP+) / methenyltetrahydrofolate cyclohydrolase: folD (K6K13_14815).
- 5,10-Methenyltetrahydrofolate => 5,10-Methylenetetrahydrofolate. 5,10-Methylenetetrahydrofolate + NADP+ <=> 5,10-Methenyltetrahydrofolate + NADPH (R01220, EC 1.5.1.5). Catalysed by methylenetetrahydrofolate dehydrogenase (NADP+) / methenyltetrahydrofolate cyclohydrolase: folD.
- 5,10-Methylenetetrahydrofolate => 5-Methyltetrahydrofolate. 5-Methyltetrahydrofolate + NAD+ <=> 5,10-Methylenetetrahydrofolate + NADH + H+ (R07168, EC 1.5.1.54). Catalysed by methylenetetrahydrofolate reductase (NADH): metF (K6K13_00880).
- 2-Dehydro-3-deoxy-D-gluconate => 2-Dehydro-3-deoxy-6-phospho-D-gluconate. ATP + 2-Dehydro-3-deoxy-D-gluconate <=> ADP + 2-Dehydro-3-deoxy-6-phospho-D-gluconate (R01541, EC 2.7.1.45). Catalysed by 2-dehydro-3-deoxygluconokinase: K6K13_00420, K6K13_16145.
- (S)-Malate <=> Pyruvate + CO2. (S)-Malate + NADP+ <=> Pyruvate + CO2 + NADPH + H+ (R00216, EC 1.1.1.40). Catalysed by malate dehydrogenase (oxaloacetate-decarboxylating)(NADP+): maeB (K6K13_04250).
- D-Ribose 5-phosphate <=> 5-Phospho-alpha-D-ribose 1-diphosphate. ATP + D-Ribose 5-phosphate <=> AMP + 5-Phospho-alpha-D-ribose 1-diphosphate (R01049, EC 2.7.6.1). Catalysed by ribose-phosphate pyrophosphokinase: prs (K6K13_09815).
- (Z)-But-2-ene-1,2,3-tricarboxylate <=> (2S,3R)-3-Hydroxybutane-1,2,3-tricarboxylate. (2S,3R)-3-Hydroxybutane-1,2,3-tricarboxylate <=> (Z)-But-2-ene-1,2,3-tricarboxylate + H2O (R04425, EC 4.2.1.99). Catalysed by aconitate hydratase 2 / 2-methylisocitrate dehydratase: acnB; aconitate hydratase A / 2-methylisocitrate dehydratase: acnA.
- Pyruvate => Acetyl-CoA. Pyruvate + CoA + NAD+ <=> Acetyl-CoA + CO2 + NADH + H+ (R00209, EC 1.2.1.104). Catalysed by pyruvate dehydrogenase E1 component: aceE (K6K13_17805); dihydrolipoyl dehydrogenase: lpdA; pyruvate dehydrogenase E2 component (dihydrolipoyllysine-residue acetyltransferase): aceF (K6K13_17800).
- 2-Oxoglutarate => Succinyl-CoA. 2-Oxoglutarate + CoA + NAD+ <=> Succinyl-CoA + CO2 + NADH + H+ (R08549, EC 1.2.1.105). Catalysed by 2-oxoglutarate dehydrogenase E1 component: sucA; dihydrolipoyl dehydrogenase: lpdA; 2-oxoglutarate dehydrogenase E2 component (dihydrolipoamide succinyltransferase): odhB.
- alpha-D-Glucose 6-phosphate <=> beta-D-Fructose 6-phosphate (R02740, EC 5.3.1.9). Catalysed by glucose-6-phosphate isomerase: pgi.
- L-Serine => Ammonia + Pyruvate. L-Serine <=> Pyruvate + Ammonia (R00220, EC 4.3.1.17, 4.3.1.19). Catalysed by L-serine dehydratase: K6K13_10650, K6K13_14860; threonine dehydratase: ilvA (K6K13_22330).
- Formate => CO2. Formate + NAD+ <=> H+ + CO2 + NADH (R00519, EC 1.17.1.9). Catalysed by formate dehydrogenase major subunit: fdnG (K6K13_13795); formate dehydrogenase iron-sulfur subunit: fdxH (K6K13_13790); formate dehydrogenase subunit gamma: fdoI (K6K13_13785).
- D-Gluconic acid => 6-Phospho-D-gluconate. ATP + D-Gluconic acid <=> ADP + 6-Phospho-D-gluconate (R01737, EC 2.7.1.12). Catalysed by gluconokinase: K6K13_00775, K6K13_03705.
- Formaldehyde => Formate. S-Formylglutathione + H2O <=> Formate + Glutathione (R00527, EC 3.1.2.12). Catalysed by S-formylglutathione hydrolase: fghA (K6K13_08175).

[Modules complete in this genome]
- Serine biosynthesis, glycerate-3P => serine (M00020)
- Cysteine biosynthesis, serine => cysteine (M00021)
- Citrate cycle, first carbon oxidation, oxaloacetate => 2-oxoglutarate (M00010)
- Citrate cycle, second carbon oxidation, 2-oxoglutarate => oxaloacetate (M00011)
- Glyoxylate cycle (M00012)
- Glycolysis, core module involving three-carbon compounds (M00002)
- Pentose phosphate pathway (Pentose phosphate cycle) (M00004)
- PRPP biosynthesis, ribose-5P => PRPP (M00005)
- Pentose phosphate pathway, oxidative phase, glucose-6P => ribulose-5P (M00006)
- Pentose phosphate pathway, non-oxidative phase, fructose-6P => ribose-5P (M00007)
- Entner-Doudoroff pathway, glucose-6P => glyceraldehyde-3P + pyruvate (M00008)
- Citrate cycle (TCA cycle, Krebs cycle) (M00009)
- Glycine cleavage system (M00621)
- Phosphate acetyltransferase-acetate kinase pathway, acetyl-CoA => acetate (M00579)
- CAM (Crassulacean acid metabolism), dark (M00168)
- Pyruvate oxidation, pyruvate => acetyl-CoA (M00307)
